One subsystem of Model Exported from COBRA Toolbox (emilpaulitz/PCM), a genome-scale metabolic model of an organism or community that the file does not name: 11 reactions and 2 genes.

- (1R,6R)-6-Hydroxy-2-succinylcyclohexa-2,4-diene-1-carboxylate → H2O, water + 2-Succinylbenzoate in the chloroplast. (1R,6R)-6-hydroxy-2-succinylcyclohexa-2,4-diene-1-carboxylate hydrolyase (2-succinylbenzoate-forming) (EC 4.2.1.113), encoded by At1g68890/At1g68900. Imported from aragem model, gpr from Uniprot
- O2, oxygen + 2 1,4-Dihydroxy-2-naphthoate ⇌ 2 H2O, water + 2 2-Carboxy-1,4-naphthoquinone in the chloroplast. R12254, no gene assigned. Modified to account for stoichiometry; Mechanism unknown
- H2O, water + 1,4-Dihydroxy-2-naphthoyl-CoA ⇌ CoA + 4 H+, proton + 1,4-Dihydroxy-2-naphthoate in the chloroplast. 1,4-dihydroxy-2-naphthoyl-CoA hydrolase (EC 3.1.2.28), no gene assigned.
- alpha-Ketoglutarate, 2-Oxoglutarate + 2 H+, proton + Isochorismate → CO2, carbon dioxide + 2-Succinyl-5-enolpyruvyl-6-hydroxy-3-cyclohexene-1-carboxylate in the chloroplast. 2-succinyl-5-enolpyruvyl-6-hydroxy-3-cyclohexene-1-carboxylate synthase (EC 2.2.1.9), encoded by At1g68890/At1g68900. Imported from aragem model, gpr from Uniprot
- 2-Succinyl-5-enolpyruvyl-6-hydroxy-3-cyclohexene-1-carboxylate → Pyruvate + H+, proton + (1R,6R)-6-Hydroxy-2-succinylcyclohexa-2,4-diene-1-carboxylate in the chloroplast. 2-succinyl-6-hydroxy-2,4-cyclohexadiene-1-carboxylate synthase (EC 4.2.99.20), encoded by At1g68890/At1g68900. Imported from aragem model, gpr from Uniprot
- Adenosine 5-triphosphate + CoA + 3 H+, proton + 2-Succinylbenzoate → Diphosphate, Pyrophosphate + Adenosine 5-monophosphate + 2-Succinylbenzoyl-CoA in the chloroplast. O-succinylbenzoate:CoA ligase (AMP-forming) (EC 6.2.1.26), encoded by At1g30520. Imported from aragem model, gpr from Uniprot
- 2-Succinylbenzoyl-CoA → H2O, water + 1,4-Dihydroxy-2-naphthoyl-CoA in the chloroplast. 4-(2-carboxyphenyl)-4-oxobutanoyl-CoA dehydratase (cyclizing) (EC 4.1.3.36), no gene assigned. Evidence and GPR from Uniprot or BRENDA
- NADPH + H+, proton + Oxidized dithiothreitol → NADP+ + Dithiothreitol in the chloroplast. dithiothreitol reductase; mechanism unknown; required forphylloquinone biosynthesis, no gene assigned.
- Vitamin K1 epoxide + Dithiothreitol → H2O, water + Phylloquinone + Oxidized dithiothreitol in the chloroplast. phylloquinone:oxidized-dithiothreitol oxidoreductase (EC 1.17.4.4), no gene assigned.
- O2, oxygen + CO2, carbon dioxide + Phylloquinol + Gla protein precursor → H2O, water + Vitamin K1 epoxide + Gla protein in the chloroplast. peptidyl-glutamate 4-carboxylase (2-methyl-3-phytyl-1,4-naphthoquinone-epoxidizing) (EC 4.1.1.90), no gene assigned.
- Gla protein → CO2, carbon dioxide + Gla protein precursor in the chloroplast. recycling of Gla protein precursor; mechanism unknown; required for phylloquinone biosynthesis, no gene assigned.

Subsystem: Phylloquinone biosynthesis